ML_bin_13_pep (JianfengLiu1/Biohydrogen_GEMs_iMeta): Nucleotide Metabolism
Organism: an organism or community that the file does not name
6 reactions and 2 genes.
The model file names no subsystems; reactions are grouped by the subsystem or pathway that their identifiers have in BiGG, VMH, KEGG or MetaCyc, so a group may be only a fragment of its pathway.

1. Adenylate kinase (Inorganic triphosphate), EC 2.7.4.3
   AMP + Inorganic triphosphate <=> ADP + Diphosphate  (cytosol)

2. CMP deaminase, EC 3.5.4.12
   CMP + H2O + H+ => Ammonium + UMP  (cytosol)
   Genes: ML_bin_13_GM001836

3. CTP synthase  NH3, EC 6.3.4.2
   ATP + Ammonium + UTP => ADP + CTP + 2 H+ + Phosphate  (cytosol)
   Genes: ML_bin_13_GM001848

4. NAD kinase dTTP
   DTTP + Nicotinamide adenine dinucleotide <=> DTDP + Nicotinamide adenine dinucleotide phosphate + H+  (cytosol)

5. Purine-nucleoside phosphorylase (Deoxyadenosine)
   Deoxyadenosine + Phosphate <=> 2-Deoxy-D-ribose 1-phosphate + Adenine  (cytosol)

6. Pyrimidine-nucleoside phosphorylase (cytosine)
   Cytidine + Phosphate <=> Cytosine + Alpha-D-Ribose 1-phosphate  (cytosol)